EMBL GEMs Alistipes putredinis DSM 17216: Transport
Organism: Alistipes putredinis DSM 17216
43 reactions and 18 genes.
The model file names no subsystems; reactions are grouped by the subsystem or pathway that their identifiers have in BiGG, VMH, KEGG or MetaCyc, so a group may be only a fragment of its pathway.

1. 2 Phosphoglycolate transport inout via proton symport (2PGLYCt6)
   H+ [extracellular space] + 2-Phosphoglycolate [extracellular space] ⇌ 2-Phosphoglycolate [cytosol] + H+ [cytosol]

2. 3  AMP transport inout via proton symport (3AMPt6)
   3'-AMP [extracellular space] + H+ [extracellular space] ⇌ H+ [cytosol] + 3'-AMP [cytosol]

3. Adenosine transport in via proton symport (ADNt2)
   Adenosine [extracellular space] + H+ [extracellular space] → Adenosine [cytosol] + H+ [cytosol]
   Genes: ALIPUT_RS10520 [WP_004329933_1]

4. L asparagine reversible transport via proton symport (ASNt2r)
   L-Asparagine [extracellular space] + H+ [extracellular space] ⇌ L-Asparagine [cytosol] + H+ [cytosol]

5. Butanesulfonate transport via ABC system (BUTSabc)
   ATP [cytosol] + H2O [cytosol] + Butanesulfonate [extracellular space] → ADP [cytosol] + H+ [cytosol] + Phosphate [cytosol] + Butanesulfonate [cytosol]

6. Calcium efflux  via ABC system (CA2abc1), EC 3.6.3, 3.6.3.8
   ATP [cytosol] + Calcium [cytosol] + H2O [cytosol] → ADP [cytosol] + H+ [cytosol] + Phosphate [cytosol] + Calcium [extracellular space]
   Genes: ALIPUT_RS11185 [WP_004330100_1]

7. Cadmium transport out via ABC system (CD2abc1), EC 3.6.3.46
   ATP [cytosol] + Cadmium [cytosol] + H2O [cytosol] → ADP [cytosol] + H+ [cytosol] + Phosphate [cytosol] + Cadmium [extracellular space]
   Genes: ALIPUT_RS09900 [WP_004329774_1]

8. Cobalt (Co+2) transport via diffusion (extracellular to cytoplasm) (COBALTt5)
   Co2+ [cytosol] ⇌ Co2+ [extracellular space]
   Genes: corA [WP_004327566_1]

9. Copper export via ATPase (Cut1), EC 3.6.3.4
   ATP [cytosol] + Cu2+ [cytosol] + H2O [cytosol] → ADP [cytosol] + H+ [cytosol] + Phosphate [cytosol] + Cu2+ [extracellular space]
   Genes: ALIPUT_RS02345 [WP_004328038_1]

10. Cys Gly transport in via symport (CYSGLYt2ir)
   Cys-Gly [extracellular space] + H+ [extracellular space] → Cys-Gly [cytosol] + H+ [cytosol]

11. Cytidine transport in via proton symport (CYTDt2)
   Cytidine [extracellular space] + H+ [extracellular space] → Cytidine [cytosol] + H+ [cytosol]
   Genes: ALIPUT_RS10520 [WP_004329933_1]

12. Dodecanoate transport via proton symport (DDCAt2pp)
   Dodecanoate (n-C12:0) [periplasm] + H+ [periplasm] → Dodecanoate (n-C12:0) [cytosol] + H+ [cytosol]

13. Dextrin transport in via proton symport (DEXTRINt2)
   H+ [extracellular space] + Dextrin [extracellular space] → H+ [cytosol] + Dextrin [cytosol]

14. Dihydroxyacetone transport via facilitated diffusion (DHAt)
   Dihydroxyacetone [extracellular space] ⇌ Dihydroxyacetone [cytosol]

15. Iron (II) transport via ABC system (FE2abc)
   ATP [cytosol] + H2O [cytosol] + Fe2+ [extracellular space] → ADP [cytosol] + Fe2+ [cytosol] + H+ [cytosol] + Phosphate [cytosol]
   Genes: era [WP_004327813_1] or feoB [WP_004327985_1]

16. Ferric iron uptake, plasma membrane (FE3t)
   Fe3+ [extracellular space] → Fe3+ [cytosol]

17. Folate transport via proton simport (FOLt)
   H+ [extracellular space] + Folate [extracellular space] ⇌ H+ [cytosol] + Folate [cytosol]

18. D galactose transport in via proton symport (GALt2)
   D-Galactose [extracellular space] + H+ [extracellular space] → D-Galactose [cytosol] + H+ [cytosol]

19. Galactitol transport via PEP:Pyr PTS (GALTpts)
   Phosphoenolpyruvate [cytosol] + Galactitol [extracellular space] → Galactitol 1-phosphate [cytosol] + Pyruvate [cytosol]

20. Glycogen transport in (GLYCOGENt)
   Glycogen [extracellular space] → Glycogen [cytosol]

21. Hexadecanoate transport via proton symport (HDCAt2pp)
   H+ [periplasm] + Hexadecanoate (n-C16:0) [periplasm] → H+ [cytosol] + Hexadecanoate (n-C16:0) [cytosol]
   Genes: ALIPUT_RS02165 [WP_004327994_1]

22. L histidine reversible transport via proton symport (HISt2r)
   H+ [extracellular space] + L-Histidine [extracellular space] ⇌ H+ [cytosol] + L-Histidine [cytosol]

23. L isoleucine reversible transport via proton symport (ILEt2r)
   H+ [extracellular space] + L-Isoleucine [extracellular space] ⇌ H+ [cytosol] + L-Isoleucine [cytosol]

24. Inosine transport in via proton symport (INSt2)
   H+ [extracellular space] + Inosine [extracellular space] → H+ [cytosol] + Inosine [cytosol]
   Genes: ALIPUT_RS10520 [WP_004329933_1]

25. MALTHPabc
   ATP [cytosol] + H2O [cytosol] + Maltoheptaose [extracellular space] → ADP [cytosol] + H+ [cytosol] + Maltoheptaose [cytosol] + Phosphate [cytosol]

26. MAN6P transport inout via proton symport (MAN6Pt6)
   H+ [extracellular space] + D-Mannose 6-phosphate [extracellular space] ⇌ H+ [cytosol] + D-Mannose 6-phosphate [cytosol]

27. Magnesium transport in/out via permease (no H+) (MGt5)
   Magnesium [extracellular space] → Magnesium [cytosol]
   Genes: corA [WP_004327566_1]

28. Manganese transport via ABC system (MNabc), EC 3.6.3.35
   ATP [cytosol] + H2O [cytosol] + Mn2+ [extracellular space] → ADP [cytosol] + H+ [cytosol] + Mn2+ [cytosol] + Phosphate [cytosol]
   Genes: ALIPUT_RS07115 [WP_004329156_1] and ALIPUT_RS07120 [WP_004329157_1] and ALIPUT_RS07435 [WP_004329231_1]

29. O-antigen unit (O5) translocase (OAO5t3pp)
   H+ [periplasm] + Undecaprenyl diphosphate galactose-rhamnose-mannose-abequose-acetyl [cytosol] → H+ [cytosol] + Undecaprenyl diphosphate galactose-rhamnose-mannose-abequose-acetyl [periplasm]

30. O-antigen unit (O5) translocase (OAO5t3ex)
   Undecaprenyl diphosphate galactose-rhamnose-mannose-abequose-acetyl [periplasm] → Undecaprenyl diphosphate galactose-rhamnose-mannose-abequose-acetyl [extracellular space]

31. Octadecanoate transport via proton symport (OCDCAt2pp)
   H+ [periplasm] + Octadecanoate (n-C18:0) [periplasm] → H+ [cytosol] + Octadecanoate (n-C18:0) [cytosol]

32. Pdima translocase (PDIMAT)
   Phthiocerol dimycocerosate A (Mtb) [cytosol] → Phthiocerol dimycocerosate A (Mtb) [extracellular space]

33. L phenylalanine reversible transport via proton symport (PHEt2r)
   H+ [extracellular space] + L-Phenylalanine [extracellular space] ⇌ H+ [cytosol] + L-Phenylalanine [cytosol]

34. D O Phosphoserine transport inout via proton symport (PSER_Dt6)
   H+ [extracellular space] + D-O-Phosphoserine [extracellular space] ⇌ H+ [cytosol] + D-O-Phosphoserine [cytosol]

35. Raffinose transport in via proton symport (RAFFINt2)
   H+ [extracellular space] + Raffinose [extracellular space] → H+ [cytosol] + Raffinose [cytosol]

36. Ferredoxin:NAD oxidoreductase ( 2 protons traslocation) (RNF)
   3 H+ [cytosol] + NAD+ [cytosol] + Ferredoxin (reduced form 4:2) [cytosol] → NADH [cytosol] + 2 H+ [extracellular space] + Ferredoxin (oxidized form 4:2) [cytosol]
   Genes: ALIPUT_RS06195 [WP_004328923_1] and rsxC [WP_004328924_1] and ALIPUT_RS06205 [WP_004328925_1] and rsxA [WP_004328928_1] and ALIPUT_RS06215 [WP_040293544_1] and WP_081443372.1

37. Sulfate transport in via proton symport (SO4t2)
   H+ [extracellular space] + Sulfate [extracellular space] → H+ [cytosol] + Sulfate [cytosol]
   Genes: ALIPUT_RS06435 [WP_004328975_1]

38. Thymidine transport in via proton symport (THMDt2)
   H+ [extracellular space] + Thymidine [extracellular space] → H+ [cytosol] + Thymidine [cytosol]
   Genes: ALIPUT_RS10520 [WP_004329933_1]

39. Thymine transport inout via proton symport (THMt6)
   H+ [extracellular space] + Thymine [extracellular space] ⇌ H+ [cytosol] + Thymine [cytosol]

40. Trehalose transport via PEP:Pyr PTS (TREpts), EC 2.7.1.69
   Phosphoenolpyruvate [cytosol] + Trehalose [extracellular space] → Pyruvate [cytosol] + Alpha,alpha'-Trehalose 6-phosphate [cytosol]

41. Tetradecanoate transport via proton symport (TTDCAt2pp)
   H+ [periplasm] + Tetradecanoate (n-C14:0) [periplasm] → H+ [cytosol] + Tetradecanoate (n-C14:0) [cytosol]

42. L valine reversible transport via proton symport (VALt2r)
   H+ [extracellular space] + L-Valine [extracellular space] ⇌ H+ [cytosol] + L-Valine [cytosol]

43. Zinc transport via ABC system (ZNabc), EC 3.6.3.5
   ATP [cytosol] + H2O [cytosol] + Zinc [extracellular space] → ADP [cytosol] + H+ [cytosol] + Phosphate [cytosol] + Zinc [cytosol]
   Genes: ALIPUT_RS07115 [WP_004329156_1] and ALIPUT_RS07120 [WP_004329157_1] and ALIPUT_RS07435 [WP_004329231_1]

Genes: ALIPUT_RS10520, ALIPUT_RS11185, ALIPUT_RS09900, corA, ALIPUT_RS02345, era, feoB, ALIPUT_RS02165, ALIPUT_RS07115, ALIPUT_RS07120, ALIPUT_RS07435, ALIPUT_RS06195, rsxC, ALIPUT_RS06205, rsxA, ALIPUT_RS06215, WP_081443372.1, ALIPUT_RS06435